One subsystem of AGORA 1.03 Olsenella profusa F019501, a genome-scale metabolic model of Olsenella profusa F019501: 8 reactions and 7 genes.

- CO2 + glycolaldehyde -> H+ + 3-hydroxypyruvate in the cytosol. Glycoaldehyde:CO2 ligase, encoded by g.207382.CDS.1663.
- 2-phosphonatoglycolate(3-) + H2O -> glycolate + phosphate in the cytosol. Phosphoglycolate Phosphatase (EC 3.1.3.18), encoded by g.207382.CDS.803 or g.207382.CDS.1610.
- H+ + L-tartrate <-> CO2 + D-glycerate in the cytosol. (R,R)-tartrate carboxy-lyase (D-glycerate-forming), encoded by g.207382.CDS.2185 and g.207382.CDS.2185.
- ATP + D-glycerate -> D-Glycerate 2-phosphate + ADP + H+ in the cytosol. Glycerate Kinase (EC 2.7.1.165, 2.7.1.31), encoded by g.207382.CDS.2281.
- 2-Hydroxy-3-oxopropanoate + H+ + NADH <-> D-glycerate + NAD+ in the cytosol. tartronate semialdehyde reductase (EC 1.1.1, 1.1.1.60), encoded by (g.207382.CDS.1655 or g.207382.CDS.412) or (g.207382.CDS.412 or g.207382.CDS.1655).
- NAD+ + L-tartrate <-> H+ + NADH + Oxaloglycolate in the cytosol. tartrate dehydrogenase (EC 1.1.1.93), encoded by (g.207382.CDS.2185 and g.207382.CDS.2185) or g.207382.CDS.2185.
- NAD+ + meso-Tartrate <-> H+ + NADH + Oxaloglycolate in the cytosol. meso-Tartaric acid:NAD+ oxidoreductase (EC 1.1.1.93), encoded by (g.207382.CDS.2185 and g.207382.CDS.2185) or g.207382.CDS.2185.
- 2-Hydroxy-3-oxopropanoate + H+ + NADPH -> D-glycerate + NADP+ in the cytosol. tartronate semialdehyde reductase, NADP, encoded by (g.207382.CDS.1655 or g.207382.CDS.412) or (g.207382.CDS.412 or g.207382.CDS.1655).

Subsystem: Glyoxylate and dicarboxylate metabolism